One subsystem of AGORA2 Aeromonas hydrophila 259, a genome-scale metabolic model of Aeromonas hydrophila 259, version 2.01: 12 reactions and 17 genes.

reaction | equation | compartment | EC | gene rule | PMID
D-Glutamate hydro-lyase (cyclizing) | D-Glutamate <-> 5-Oxo-D-proline + H2O | cytosol | - | F882_RS0105680 | -
glutamate racemase | D-Glutamate <-> L-glutamate | cytosol | 5.1.1.3 | 1268079.3.2350.peg | -
4-aminobutyrate transaminase | 4-Aminobutanoate + 2-Oxoglutarate <-> L-glutamate + Succinic semialdehyde | cytosol | 2.6.1.19 | F882_RS0109220 | -
ATP:L-glutamate 1-phosphotransferase | ATP + L-glutamate + H+ <-> ADP + L-Glutamyl 1-phosphate | cytosol | - | WP_005309339.1 or F882_RS0117115 | -
Glutamine Synthetase | ATP + L-glutamate + Ammonium -> ADP + L-glutamine + H+ + phosphate | cytosol | 6.3.1.2 | 1268079.3.2817_18.peg | -
glutaminase | L-glutamine + H2O -> L-glutamate + Ammonium | cytosol | 1.4.1.13, 1.4.7.1, 3.5.1.2, 3.5.1.38, 4.3.3.6, 6.3.4.2, 6.3.5.2, 6.3.5.4, 6.3.5.5 | 1268079.3.3946.peg | -
Glutamate Decarboxylase | L-glutamate + H+ -> 4-Aminobutanoate + CO2 | cytosol | 4.1.1.15 | F882_RS0109395 or F882_RS0119845 or WP_005299427.1 | -
glutamate dehydrogenase (NAD) | L-glutamate + H2O + NAD+ -> 2-Oxoglutarate + H+ + NADH + Ammonium | cytosol | 1.4.1.4 | 1268079.3.2754_7.peg | -
L-Glutamate:NADP+ oxidoreductase (transaminating) | 2 L-glutamate + NADP+ <-> 2-Oxoglutarate + L-glutamine + H+ + NADPH | cytosol | 1.4.1.13 | F882_RS0119910 and F882_RS0119905 | -
glutamate synthase (NADH2) | 2-Oxoglutarate + L-glutamine + H+ + NADH -> 2 L-glutamate + NAD+ | cytosol | 1.4.1.13 | 1268079.3.3227_2.peg or 1268079.3.3893_1.peg or 1268079.3.3894_2.peg | -
1-pyrroline-5-carboxylate dehydrogenase | 1-Pyrroline-5-carboxylate + 2 H2O + NAD+ -> L-glutamate + H+ + NADH | cytosol | 1.5.1.12 | F882_RS0117090 | -
1-pyrroline-5-carboxylate dehydrogenase | L-Glutamate 5-semialdehyde + H2O + NAD+ -> L-glutamate + 2 H+ + NADH | cytosol | 1.5.1.12 | F882_RS0117090 | -

Genes: F882_RS0109220, WP_005309339.1, F882_RS0117115, 1268079.3.2817_18.peg, F882_RS0109395, F882_RS0119845, WP_005299427.1, 1268079.3.2754_7.peg, F882_RS0105680, 1268079.3.3946.peg, F882_RS0119910, F882_RS0119905, 1268079.3.2350.peg, 1268079.3.3227_2.peg, 1268079.3.3893_1.peg, 1268079.3.3894_2.peg, F882_RS0117090

Subsystem: Glutamate metabolism